Biosynthesis of amino acids - Chlorocebus sabaeus (green monkey)
KEGG pathway csab01230
Organism: Chlorocebus sabaeus (green monkey) (Eukaryotes > Animals > Mammals > Primates)
Projected from a reference pathway through KEGG orthologs, so not all of it need apply to this organism.
Class: Pathway map

## Glycolysis, core module involving three-carbon compounds (module M00002, complete in this genome)
Step 1: Glycerone phosphate <=> D-Glyceraldehyde 3-phosphate. D-Glyceraldehyde 3-phosphate <=> Glycerone phosphate (R01015, EC 5.3.1.1). Catalysed by triosephosphate isomerase (TIM): TPI1 (103218483), 103232529, 103248111.
Step 2: D-Glyceraldehyde 3-phosphate <=> 3-Phospho-D-glyceroyl phosphate. D-Glyceraldehyde 3-phosphate + Orthophosphate + NAD+ <=> 3-Phospho-D-glyceroyl phosphate + NADH + H+ (R01061, EC 1.2.1.12). Catalysed by glyceraldehyde 3-phosphate dehydrogenase (phosphorylating): GAPDH (103218453).
Step 3: 3-Phospho-D-glyceroyl phosphate <=> 3-Phospho-D-glycerate. ATP + 3-Phospho-D-glycerate <=> ADP + 3-Phospho-D-glyceroyl phosphate (R01512, EC 2.7.2.3). Catalysed by phosphoglycerate kinase: PGK2 (103221389), PGK1 (103232238).
Step 4: 3-Phospho-D-glycerate <=> 2-Phospho-D-glycerate. 2-Phospho-D-glycerate <=> 3-Phospho-D-glycerate (R01518, EC 5.4.2.11). Catalysed by 2,3-bisphosphoglycerate-dependent phosphoglycerate mutase: 103216341, PGAM1 (103216807), 103226062, PGAM2 (103226147), 103227967, 103230363, 103231516.
Step 5: 2-Phospho-D-glycerate <=> Phosphoenolpyruvate. 2-Phospho-D-glycerate <=> Phosphoenolpyruvate + H2O (R00658, EC 4.2.1.11). Catalysed by enolase 1/2/3: ENO4 (103216571), ENO2 (103218486), ENO1 (103225651), ENO3 (103242214).
Step 6: Phosphoenolpyruvate => Pyruvate. ATP + Pyruvate <=> ADP + Phosphoenolpyruvate (R00200, EC 2.7.1.40). Catalysed by pyruvate kinase: 103217002, PKM (103246072); pyruvate kinase isozymes R/L: PKLR (103223883).

## Urea cycle (module M00029, complete in this genome)
Step 1: Ammonia => Carbamoyl phosphate. 2 ATP + Ammonia + CO2 + H2O <=> 2 ADP + Orthophosphate + Carbamoyl phosphate (R00149, EC 6.3.4.16). Catalysed by carbamoyl-phosphate synthase (ammonia): CPS1 (103217763).
Step 2: Carbamoyl phosphate + L-Ornithine => L-Citrulline. Carbamoyl phosphate + L-Ornithine <=> Orthophosphate + L-Citrulline (R01398, EC 2.1.3.3). Catalysed by ornithine carbamoyltransferase: OTC (103231792).
Step 3: L-Citrulline + L-Aspartate => N-(L-Arginino)succinate. ATP + L-Citrulline + L-Aspartate <=> AMP + Diphosphate + N-(L-Arginino)succinate (R01954, EC 6.3.4.5). Catalysed by argininosuccinate synthase: ASS1 (103239747).
Step 4: N-(L-Arginino)succinate => L-Arginine + Fumarate. N-(L-Arginino)succinate <=> Fumarate + L-Arginine (R01086, EC 4.3.2.1). Catalysed by argininosuccinate lyase: ASL (103246575).
Step 5: L-Arginine => L-Ornithine + Urea. L-Arginine + H2O <=> L-Ornithine + Urea (R00551, EC 3.5.3.1). Catalysed by arginase: ARG2 (103229213), ARG1 (103240376).

## Pentose phosphate pathway, non-oxidative phase, fructose-6P => ribose-5P (module M00007, complete in this genome)
Step 1: D-Fructose 6-phosphate + D-Glyceraldehyde 3-phosphate <=> D-Erythrose 4-phosphate + D-Xylulose 5-phosphate (R01067, EC 2.2.1.1). Catalysed by transketolase: TKT (103227756), TKTL1 (103232818), TKTL2 (103236470).
Step 2: D-Erythrose 4-phosphate + D-Fructose 6-phosphate <=> Sedoheptulose 7-phosphate + D-Glyceraldehyde 3-phosphate. Sedoheptulose 7-phosphate + D-Glyceraldehyde 3-phosphate <=> D-Erythrose 4-phosphate + D-Fructose 6-phosphate (R08575, EC 2.2.1.2). Catalysed by transaldolase: TALDO1 (103233096).
Step 3: Sedoheptulose 7-phosphate + D-Glyceraldehyde 3-phosphate <=> D-Ribose 5-phosphate + D-Xylulose 5-phosphate (R01641, EC 2.2.1.1). Catalysed by transketolase: TKT, TKTL1, TKTL2.
Step 4: D-Xylulose 5-phosphate <=> D-Ribulose 5-phosphate. D-Ribulose 5-phosphate <=> D-Xylulose 5-phosphate (R01529, EC 5.1.3.1). Catalysed by ribulose-phosphate 3-epimerase: RPE (103217756).
Step 5: D-Ribulose 5-phosphate <=> D-Ribose 5-phosphate. D-Ribose 5-phosphate <=> D-Ribulose 5-phosphate (R01056, EC 5.3.1.6). Catalysed by ribose 5-phosphate isomerase A: RPIA (103241348).

## Citrate cycle, first carbon oxidation, oxaloacetate => 2-oxoglutarate (module M00010, complete in this genome)
Step 1: Oxaloacetate + Acetyl-CoA => Citrate. Citrate + CoA <=> Acetyl-CoA + H2O + Oxaloacetate (R00351, EC 2.3.3.1). Catalysed by citrate synthase: CS (103238519).
Step 2: Citrate => Isocitrate. Citrate <=> cis-Aconitate + H2O (R01325, EC 4.2.1.3). Catalysed by aconitate hydratase: ACO1 (103219310), ACO2 (103223383). Then: Isocitrate <=> cis-Aconitate + H2O (R01900, EC 4.2.1.3). Catalysed by aconitate hydratase: ACO1, ACO2. Alternatively: Citrate <=> Isocitrate (R01324, EC 4.2.1.3). Catalysed by aconitate hydratase: ACO1, ACO2.
Step 3: Isocitrate => 2-Oxoglutarate. Isocitrate + NADP+ <=> Oxalosuccinate + NADPH + H+ (R01899, EC 1.1.1.42). Catalysed by isocitrate dehydrogenase: IDH1 (103217738), IDH2 (103231165). Then: Oxalosuccinate <=> 2-Oxoglutarate + CO2 (R00268, EC 1.1.1.42). Catalysed by isocitrate dehydrogenase: IDH1, IDH2. Alternatively: Isocitrate + NADP+ <=> 2-Oxoglutarate + CO2 + NADPH + H+ (R00267, EC 1.1.1.42). Catalysed by isocitrate dehydrogenase: IDH1, IDH2. Alternatively: Isocitrate + NAD+ <=> 2-Oxoglutarate + CO2 + NADH + H+ (R00709, EC 1.1.1.41). Catalysed by isocitrate dehydrogenase (NAD+): IDH3B (103215621), IDH3G (103232801), IDH3A (103245258).

## Serine biosynthesis, glycerate-3P => serine (module M00020, complete in this genome)
Step 1: 3-Phospho-D-glycerate <=> 3-Phosphonooxypyruvate. 3-Phospho-D-glycerate + NAD+ <=> 3-Phosphonooxypyruvate + NADH + H+ (R01513, EC 1.1.1.95). Catalysed by D-3-phosphoglycerate dehydrogenase / 2-oxoglutarate reductase: PHGDH (103224094).
Step 2: 3-Phosphonooxypyruvate <=> O-Phospho-L-serine. O-Phospho-L-serine + 2-Oxoglutarate <=> 3-Phosphonooxypyruvate + L-Glutamate (R04173, EC 2.6.1.52). Catalysed by phosphoserine aminotransferase: PSAT1 (103219627).
Step 3: O-Phospho-L-serine => L-Serine. O-Phospho-L-serine + H2O <=> L-Serine + Orthophosphate (R00582, EC 3.1.3.3). Catalysed by phosphoserine phosphatase: PSPH (103226035).

## Proline biosynthesis, glutamate => proline (module M00015, complete in this genome)
Step 1: L-Glutamate => L-Glutamyl 5-phosphate. ATP + L-Glutamate <=> ADP + L-Glutamyl 5-phosphate (R00239, EC 2.7.2.11). Catalysed by delta-1-pyrroline-5-carboxylate synthetase: ALDH18A1 (103216806).
Step 2: L-Glutamyl 5-phosphate => L-Glutamate 5-semialdehyde. L-Glutamate 5-semialdehyde + Orthophosphate + NADP+ <=> L-Glutamyl 5-phosphate + NADPH + H+ (R03313, EC 1.2.1.41). Catalysed by delta-1-pyrroline-5-carboxylate synthetase: ALDH18A1.
Step 3: L-Glutamate 5-semialdehyde => (S)-1-Pyrroline-5-carboxylate. L-Glutamate 5-semialdehyde <=> (S)-1-Pyrroline-5-carboxylate + H2O (R03314). Non-enzymatic.
Step 4: (S)-1-Pyrroline-5-carboxylate => L-Proline. L-Proline + NADP+ <=> (S)-1-Pyrroline-5-carboxylate + NADPH + H+ (R01251, EC 1.5.1.2). Catalysed by pyrroline-5-carboxylate reductase: PYCR2 (103230000), PYCR3 (103237573), PYCR1 (103243742).

## Cysteine biosynthesis, homocysteine + serine => cysteine (module M00338, complete in this genome)
Step 1: L-Serine + L-Homocysteine => L-Cystathionine. L-Serine + L-Homocysteine <=> L-Cystathionine + H2O (R01290, EC 4.2.1.22). Catalysed by cystathionine beta-synthase: CBS (103221104).
Step 2: L-Cystathionine => L-Cysteine. L-Cystathionine + H2O <=> L-Cysteine + Ammonia + 2-Oxobutanoate (R01001, EC 4.4.1.1). Catalysed by cystathionine gamma-lyase: CTH (103224624).

## Further reactions
- 3-Methyl-2-oxobutanoic acid <=> L-Valine. L-Valine + 2-Oxoglutarate <=> 3-Methyl-2-oxobutanoic acid + L-Glutamate (R01214, EC 2.6.1.42). Catalysed by branched-chain amino acid aminotransferase: BCAT1 (103218755), BCAT2 (103234999).
- (S)-3-Methyl-2-oxopentanoic acid <=> L-Isoleucine. L-Isoleucine + 2-Oxoglutarate <=> (S)-3-Methyl-2-oxopentanoic acid + L-Glutamate (R02199, EC 2.6.1.42). Catalysed by branched-chain amino acid aminotransferase: BCAT1, BCAT2.
- L-Homocysteine => L-Methionine. 5-Methyltetrahydrofolate + L-Homocysteine <=> Tetrahydrofolate + L-Methionine (R00946, EC 2.1.1.13). Catalysed by 5-methyltetrahydrofolate--homocysteine methyltransferase: MTR (103230818).
- L-Glutamate => N-Acetyl-L-glutamate. Acetyl-CoA + L-Glutamate <=> CoA + N-Acetyl-L-glutamate (R00259, EC 2.3.1.1). Catalysed by N-acetylglutamate synthase: NAGS (103243341).
- L-Threonine => 2-Oxobutanoate. L-Threonine <=> 2-Oxobutanoate + Ammonia (R00996, EC 4.3.1.19). Catalysed by L-serine/L-threonine ammonia-lyase: SDS (103239170), SDSL (103239172).
- L-Methionine => S-Adenosyl-L-methionine. Orthophosphate + Diphosphate + S-Adenosyl-L-methionine <=> ATP + L-Methionine + H2O (R00177, EC 2.5.1.6). Catalysed by S-adenosylmethionine synthetase: MAT1A (103215916), MAT2A (103219945), MAT2B (103244929).
- N-Acetylornithine => L-Ornithine. N-Acetylornithine + H2O <=> Acetate + L-Ornithine (R00669, EC 3.5.1.14). Catalysed by aminoacylase: ACY1 (103227712).
- D-Fructose 6-phosphate <=> D-Fructose 1,6-bisphosphate. ATP + D-Fructose 6-phosphate <=> ADP + D-Fructose 1,6-bisphosphate (R00756, EC 2.7.1.11). Catalysed by 6-phosphofructokinase 1: PFKL (103219799), PFKP (103237780), PFKM (103238217).
- D-Fructose 1,6-bisphosphate <=> D-Glyceraldehyde 3-phosphate. D-Fructose 1,6-bisphosphate <=> Glycerone phosphate + D-Glyceraldehyde 3-phosphate (R01068, EC 4.1.2.13). Catalysed by fructose-bisphosphate aldolase, class I: ALDOB (103219114), ALDOA (103230584), ALDOC (103242625).
- Phenylpyruvate => L-Phenylalanine. L-Phenylalanine + 2-Oxoglutarate <=> Phenylpyruvate + L-Glutamate (R00694, EC 2.6.1.1). Catalysed by aspartate aminotransferase, cytoplasmic: GOT1L1 (103215634), GOT1 (103216369); aspartate aminotransferase, mitochondrial: GOT2 (103233093).
- 3-(4-Hydroxyphenyl)pyruvate => L-Tyrosine. L-Tyrosine + 2-Oxoglutarate <=> 3-(4-Hydroxyphenyl)pyruvate + L-Glutamate (R00734, EC 2.6.1.1). Catalysed by aspartate aminotransferase, cytoplasmic: GOT1L1, GOT1; aspartate aminotransferase, mitochondrial: GOT2.
- D-Ribose 5-phosphate => 5-Phospho-alpha-D-ribose 1-diphosphate. ATP + D-Ribose 5-phosphate <=> AMP + 5-Phospho-alpha-D-ribose 1-diphosphate (R01049, EC 2.7.6.1). Catalysed by ribose-phosphate pyrophosphokinase: PRPS1L1 (103226424), PRPS2 (103231598), PRPS1 (103232458).
- Pyruvate => Oxaloacetate. ATP + Pyruvate + HCO3- <=> ADP + Orthophosphate + Oxaloacetate (R00344, EC 6.4.1.1). Catalysed by pyruvate carboxylase: PC (103219837).
- L-Aspartate <=> Oxaloacetate. L-Aspartate + 2-Oxoglutarate <=> Oxaloacetate + L-Glutamate (R00355, EC 2.6.1.1). Catalysed by aspartate aminotransferase, cytoplasmic: GOT1L1, GOT1; aspartate aminotransferase, mitochondrial: GOT2.
- L-Aspartate => L-Asparagine. ATP + L-Aspartate + L-Glutamine + H2O <=> AMP + Diphosphate + L-Asparagine + L-Glutamate (R00578, EC 6.3.5.4). Catalysed by asparagine synthase (glutamine-hydrolysing): ASNS (103226506).
- L-Glutamate => L-Glutamine. ATP + L-Glutamate + Ammonia <=> ADP + Orthophosphate + L-Glutamine (R00253, EC 6.3.1.2). Catalysed by glutamine synthetase: GLUL (103230475).
- Glycine <=> L-Serine. 5,10-Methylenetetrahydrofolate + Glycine + H2O <=> Tetrahydrofolate + L-Serine (R00945, EC 2.1.2.1). Catalysed by glycine hydroxymethyltransferase: SHMT2 (103238558), SHMT1 (103242492).
- L-Serine => Pyruvate. L-Serine <=> Pyruvate + Ammonia (R00220, EC 4.3.1.17, 4.3.1.19). Catalysed by L-serine/L-threonine ammonia-lyase: SDS, SDSL.
- 2-Oxoglutarate <=> L-Glutamate. L-Alanine + 2-Oxoglutarate <=> Pyruvate + L-Glutamate (R00258, EC 2.6.1.2). Catalysed by alanine transaminase: GPT2 (103232234), GPT (103237635).
- (S)-1-Pyrroline-5-carboxylate => L-Proline. L-Proline + NAD+ <=> (S)-1-Pyrroline-5-carboxylate + NADH + H+ (R01248, EC 1.5.1.2). Catalysed by pyrroline-5-carboxylate reductase: PYCR2, PYCR3, PYCR1.
- L-Phenylalanine => L-Tyrosine. Tetrahydrobiopterin + L-Phenylalanine + Oxygen <=> Dihydrobiopterin + L-Tyrosine + H2O (R01795, EC 1.14.16.1). Catalysed by phenylalanine-4-hydroxylase: PAH (103238962).
- L-Leucine <=> 4-Methyl-2-oxopentanoate. L-Leucine + 2-Oxoglutarate <=> 4-Methyl-2-oxopentanoate + L-Glutamate (R01090, EC 2.6.1.42). Catalysed by branched-chain amino acid aminotransferase: BCAT1, BCAT2.

## Modules complete in this genome
- Serine biosynthesis, glycerate-3P => serine (M00020)
- Urea cycle (M00029)
- Cysteine biosynthesis, homocysteine + serine => cysteine (M00338)
- Citrate cycle, first carbon oxidation, oxaloacetate => 2-oxoglutarate (M00010)
- Glycolysis, core module involving three-carbon compounds (M00002)
- PRPP biosynthesis, ribose-5P => PRPP (M00005)
- Pentose phosphate pathway, non-oxidative phase, fructose-6P => ribose-5P (M00007)
- Proline biosynthesis, glutamate => proline (M00015)
- Arginine biosynthesis, ornithine => arginine (M00844)
